Cardiolipin Biosynthesis CL(i-12:0/i-14:0/16:0/i-18:0) (SMP0500785)

Organism: Mus musculus
Category: Metabolite Pathway / Metabolic

Reactions among these elements
1. Dihydroxyacetone phosphate + NADH => Glycerol 3-phosphate + NAD; enzyme: Glycerol-3-phosphate dehydrogenase [NAD(+)], cytoplasmic (Gpd1)
2. Isododecanoyl-CoA + Glycerol 3-phosphate => Coenzyme A + LysoPA(i-12:0/0:0); enzyme: Glycerol-3-phosphate acyltransferase
3. LysoPA(i-12:0/0:0) + Isotetradecanoyl-CoA => PA(i-12:0/i-14:0) + Coenzyme A; enzyme: 1-Acyl-sn-glycerol-3-phosphate acyltransferase epsilon
4. Cytidine triphosphate + PA(i-12:0/i-14:0) => Pyrophosphate + CDP-DG(i-12:0/i-14:0); enzyme: Phosphatidate cytidylyltransferase 2
5. CDP-DG(i-12:0/i-14:0) + Glycerol 3-phosphate => PGP(i-12:0/i-14:0) + Cytidine monophosphate; enzyme: CDP-diacylglycerol--glycerol-3-phosphate 3-phosphatidyltransferase, mitochondrial

Proteins
Glycerol-3-phosphate dehydrogenase [NAD(+)], cytoplasmic (Gpd1, P13707); Glycerol-3-phosphate dehydrogenase [NAD(+)], cytoplasmic (Gpd1, Q5DTS5); 1-Acyl-sn-glycerol-3-phosphate acyltransferase epsilon (Agpat5, Q9D1E8); 1-acyl-sn-glycerol-3-phosphate acyltransferase epsilon (Agpat5, Q8CGN6); Phosphatidate cytidylyltransferase 2 (Cds2, Q99L43); Phosphatidate cytidylyltransferase 2 (Cds2, Q6NSU1); CDP-diacylglycerol--glycerol-3-phosphate 3-phosphatidyltransferase, mitochondrial (Pgs1, Q8BHF7); CDP-diacylglycerol--glycerol-3-phosphate 3-phosphatidyltransferase, mitochondrial (Pgs1, Q8R4R7); Phosphatidylglycerophosphatase and protein-tyrosine phosphatase 1 (Ptpmt1, Q66GT5); Phosphatidylglycerophosphatase and protein-tyrosine phosphatase 1 (Ptpmt1, Q9D622); Glycerol-3-phosphate acyltransferase; Cardiolipin synthase

Genes in the diagram
Gpam, Crls1

Metabolites
CDP-DG(i-12:0/i-14:0); Coenzyme A; Cytidine monophosphate; Cytidine triphosphate; Dihydroxyacetone phosphate; Glycerol 3-phosphate; Hydrogen Ion; Isododecanoyl-CoA; Isotetradecanoyl-CoA; LysoPA(i-12:0/0:0); NAD; NADH; PA(i-12:0/i-14:0); PG(16:0/16:0); PGP(i-12:0/i-14:0); Phosphate; Pyrophosphate; Water

Description
Cardiolipin (CL) is an important component of the inner mitochondrial membrane where it constitutes about 20% of the total lipid composition. It is essential for the optimal function of numerous enzymes that are involved in mitochondrial energy metabolism (Wikipedia). Cardiolipin biosynthesis occurs mainly in the mitochondria, but there also exists an alternative synthesis route for CDP-diacylglycerol that takes place in the endoplasmic reticulum. This second route may supplement this pathway. All membrane-localized enzymes are coloured dark green in the image. First, dihydroxyacetone phosphate (or glycerone phosphate) from glycolysis is used by the cytosolic enzyme glycerol-3-phosphate dehydrogenase [NAD(+)] to synthesize sn-glycerol 3-phosphate. Second, the mitochondrial outer membrane enzyme glycerol-3-phosphate acyltransferase esterifies an acyl-group to the sn-1 position of sn-glycerol 3-phosphate to form 1-acyl-sn-glycerol 3-phosphate (lysophosphatidic acid or LPA). Third, the enzyme 1-acyl-sn-glycerol-3-phosphate acyltransferase converts LPA into phosphatidic acid (PA or 1,2-diacyl-sn-glycerol 3-phosphate) by esterifying an acyl-group to the sn-2 position of the glycerol backbone. PA is then transferred to the inner mitochondrial membrane to continue cardiolipin synthesis. Fourth, magnesium-dependent phosphatidate cytidylyltransferase catalyzes the conversion of PA into CDP-diacylglycerol. Fifth, CDP-diacylglycerol--glycerol-3-phosphate 3-phosphatidyltransferase synthesizes phosphatidylglycerophosphate (PGP). Sixth, phosphatidylglycerophosphatase and protein-tyrosine phosphatase dephosphorylates PGP to form phosphatidylglycerol (PG). Last, cardiolipin synthase catalyzes the synthesis of cardiolipin by transferring a phosphatidyl group from a second CDP-diacylglycerol to PG. It requires a divalent metal cation cofactor.

References
PMID 3027100, PMID 3755721, PMID 3015943, PMID 1721057, PMID 16682971, PMID 16141072